One subsystem of KBase model GCF_000024065.1, a genome-scale metabolic model of Jonesia denitrificans DSM 20603: 4 reactions and 4 genes.
The model file names no subsystems; reactions are grouped by the subsystem or pathway that their identifiers have in BiGG, VMH, KEGG or MetaCyc, so a group may be only a fragment of its pathway.

1. ATP:D-fructose-1-phosphate 6-phosphotransferase, EC 2.7.1.56
   ATP + D-fructose-1-phosphate <=> ADP + H+ + D-fructose-1,6-bisphosphate  (cytosol)
   Genes: JDEN_RS00325
   KEGG R02071

2. D-Fructose 1-phosphate D-glyceraldehyde-3-phosphate-lyase, EC 4.1.2.13
   D-fructose-1-phosphate <=> Glycerone-phosphate + D-Glyceraldehyde  (cytosol)
   Genes: JDEN_RS12145
   KEGG R02568

3. D-Mannose 6-phosphate 1,6-phosphomutase, EC 5.4.2.8
   D-mannose-6-phosphate <=> D-Mannose1-phosphate  (cytosol)
   Genes: JDEN_RS09355
   KEGG R01818

4. GDP:D-mannose-1-phosphate guanylyltransferase, EC 2.7.7.22
   GDP + D-Mannose1-phosphate <=> Phosphate + GDP-mannose  (cytosol)
   Genes: JDEN_RS04115
   KEGG R00883

Genes: JDEN_RS00325, JDEN_RS12145, JDEN_RS04115, JDEN_RS09355

Subsystem: Fructose and mannose metabolism